Bacteroides_fragilis_YCH46_SEED_model (yw595/SEED): Folate Biosynthesis
Organism: Bacteroides fragilis YCH46
20 reactions and 13 genes.

- L-Glutamine + Chorismate ⇌ L-Glutamate + ADC in the cytosol. chorismate:L-glutamine aminotransferase (EC 2.6.1.85), encoded by (peg.1957) or (peg.2760).
- ATP + L-Glutamate + Tetrahydrofolate → ADP + Phosphate + H+ + THF-L-glutamate in the cytosol. Tetrahydrofolate:L-glutamate gamma-ligase (ADP-forming) (EC 6.3.2.17), encoded by peg.3199.
- ATP + L-Glutamate + Dihydropteroate → ADP + Phosphate + H+ + Dihydrofolate in the cytosol. 7,8-dihydropteroate:L-glutamate ligase (ADP-forming) (EC 6.3.2.17), encoded by peg.3199.
- NADP + Tetrahydrofolate ⇌ NADPH + H+ + Dihydrofolate in the cytosol. 5,6,7,8-Tetrahydrofolate:NADP+ oxidoreductase (EC 1.5.1.3), encoded by peg.3788.
- NADP + Dihydrofolate ⇌ NADPH + H+ + Folate in the cytosol. Dihydrofolate:NADP+ oxidoreductase (EC 1.5.1.3), encoded by peg.3788.
- ADC → Pyruvate + H+ + ABEE in the cytosol. 4-amino-4-deoxychorismate pyruvate-lyase (EC 4.1.3.38), encoded by peg.1958.
- ABEE + 6-hydroxymethyl dihydropterin ⇌ H2O + Dihydropteroate in the cytosol. 2-Amino-4-hydroxy-6-hydroxymethyl-7,8-dihydropteridine:4- (EC 2.5.1.15), encoded by peg.35.
- ABEE + 2-Amino-4-hydroxy-6-hydroxymethyl-7-8-dihydropteridinediphosphate → PPi + Dihydropteroate in the cytosol. 2-Amino-4-hydroxy-6-hydroxymethyl-7,8-dihydropteridine- (EC 2.5.1.15), encoded by peg.35.
- H2O + dITP → PPi + dIMP in the cytosol. 2'-Deoxyinosine-5'-triphosphate pyrophosphohydrolase (EC 3.6.1.19), encoded by peg.1120.
- H2O + UTP → PPi + UMP in the cytosol. Uridine triphosphate pyrophosphohydrolase (EC 3.6.1.8), encoded by peg.1120.
- Dihydroneopterin ⇌ Glycolaldehyde + 6-hydroxymethyl dihydropterin in the cytosol. 2-Amino-4-hydroxy-6-(D-erythro-1,2,3-trihydroxypropyl)-7,8- (EC 4.1.2.25), encoded by peg.3883.
- ATP + 6-hydroxymethyl dihydropterin ⇌ AMP + 2-Amino-4-hydroxy-6-hydroxymethyl-7-8-dihydropteridinediphosphate in the cytosol. ATP:2-amino-4-hydroxy-6-hydroxymethyl-7,8-dihydropteridine (EC 2.7.6.3), encoded by (peg.1946) or (peg.987).
- H2O + dGTP → PPi + dGMP in the cytosol. 2'-Deoxyguanosine 5'-triphosphate pyrophosphohydrolase (EC 3.6.1.19), encoded by peg.1120.
- H2O + Glycine + 5-10-Methylenetetrahydrofolate ⇌ L-Serine + Tetrahydrofolate in the cytosol. 5,10-Methylenetetrahydrofolate:glycine hydroxymethyltransferase (EC 2.1.2.1), encoded by peg.1860.
- ATP + Formate + Tetrahydrofolate ⇌ ADP + Phosphate + 10-Formyltetrahydrofolate in the cytosol. Formate:tetrahydrofolate ligase (ADP-forming) (EC 3.5.4.9), encoded by peg.1858.
- H2O + 5-10-Methenyltetrahydrofolate ⇌ H+ + 10-Formyltetrahydrofolate in the cytosol. 5,10-Methenyltetrahydrofolate 5-hydrolase(decyclizing) (EC 6.3.4.3), encoded by (peg.1858) or (peg.2744).
- H2O + XTP → PPi + XMP in the cytosol. XTP pyrophosphohydrolase (EC 3.6.1.19), encoded by peg.1120.
- NADP + 5-10-Methylenetetrahydrofolate ⇌ NADPH + 5-10-Methenyltetrahydrofolate in the cytosol. 5,10-methylenetetrahydrofolate:NADP+ oxidoreductase (EC 1.5.1.5), encoded by peg.2744.
- H2O + GTP → PPi + GMP in the cytosol. Guanosine 5'-triphosphate pyrophosphohydrolase (EC 3.6.1.8), encoded by peg.1120.
- H2O + ITP → PPi + IMP in the cytosol. Inosine 5'-triphosphate pyrophosphohydrolase (EC 3.6.1.8), encoded by peg.1120.